Starch and sucrose metabolism in an organism or community that the file does not name
Subsystem of iYO844 (felipeg210303/GEMcompare), a genome-scale metabolic model of an organism or community that the file does not name. It holds 3 reactions and 3 genes.
The model file names no subsystems; reactions are grouped by the subsystem or pathway that their identifiers have in BiGG, VMH, KEGG or MetaCyc, so a group may be only a fragment of its pathway.

reaction | equation | compartment | EC | gene rule | PMID
MALT: alpha-glucosidase | h2o + malt -> 2 glc-D | cytoplasm | 3.2.1.20 | BG12421 | -
MAL6PG: maltose-6'-phosphate glucosidase | h2o + malt6p -> g6p + glc-D | cytoplasm | 3.2.1.122 | BG11839 | -
MPL: maltose phosphorylase | malt + pi -> g1p-B + glc-D | cytoplasm | 2.4.1.8 | BG12420 | -

Genes: BG12421, BG11839, BG12420